One subsystem of AGORA2 Salmonella enterica subsp enterica serovar Newport str CVM 35188, a genome-scale metabolic model of Salmonella enterica subsp enterica serovar Newport str CVM 35188, version 2.01: 3 reactions and 1 gene.

1. 3-fluorocyclohexadiene-cis,cis-1,2-diol-1-carboxylate:NAD+oxidoreductase (decarboxylating)
   3-Fluorocyclohexadiene-cis,cis-1,2-diol-1-carboxylate + Nicotinamide adenine dinucleotide -> 3-Fluorocatechol + Carbon dioxide + Nicotinamide adenine dinucleotide - reduced  (cytosol)
   Genes: WP_001112175.1

2. 4-fluorocyclohexadiene-cis,cis-1,2-diol-1-carboxylate:NAD+oxidoreductase (decarboxylating)
   4-Fluorocyclohexadiene-cis,cis-1,2-diol-1-carboxylate + Nicotinamide adenine dinucleotide <-> 4-Fluorocatechol + Carbon dioxide + Nicotinamide adenine dinucleotide - reduced  (cytosol)
   Genes: WP_001112175.1

3. 5-Fluorocyclohexadiene-cis,cis-1,2-diol-1-carboxylate:NAD+oxidoreductase (decarboxylating)
   5-Fluorocyclohexadiene-cis,cis-1,2-diol-1-carboxylate + Nicotinamide adenine dinucleotide <-> 4-Fluorocatechol + Carbon dioxide + Nicotinamide adenine dinucleotide - reduced  (cytosol)
   Genes: WP_001112175.1

Subsystem: Fluorobenzoate degradation